Fatty acid oxidation in Cutibacterium acnes HL082PA2
Subsystem of AGORA2 Cutibacterium acnes HL082PA2, a genome-scale metabolic model of Cutibacterium acnes HL082PA2, version 2.01. It holds 4 reactions and 5 genes.

1. O-Acylcarnitine acylhydrolase
   H2O + O-Acylcarnitine <=> R total + L-Carnitine + H+  (cytosol)
   Genes: WP_002521397.1

2. Acetyl Coenzyme A Carboxylase, EC 6.4.1.2
   Acetyl-CoA + ATP + Bicarbonate => ADP + H+ + Malonyl-CoA + phosphate  (cytosol)
   Genes: WP_002521524.1

3. Malonyl Coenzyme A-Acp Transacylase, EC 2.3.1.85
   acyl carrier protein + Malonyl-CoA <=> CoA + Malonyl-[acyl-carrier protein]  (cytosol)
   Genes: HMPREF9619_RS07575

4. Acetyl Coenzyme A Acp Transacylase, EC 2.3.1.38
   acyl carrier protein + Acetyl-CoA <=> Acetyl-ACP + CoA  (cytosol)
   Genes: HMPREF9619_RS07560 and HMPREF9619_RS07570

Genes: WP_002521397.1, WP_002521524.1, HMPREF9619_RS07560, HMPREF9619_RS07570, HMPREF9619_RS07575